One subsystem of 1263758.3 (emmamglass/PATHGENN), a genome-scale metabolic model of Mycoplasmoides pneumoniae 51494: 3 reactions and 2 genes.
The model file names no subsystems; reactions are grouped by the subsystem or pathway that their identifiers have in BiGG, VMH, KEGG or MetaCyc, so a group may be only a fragment of its pathway.
Gene identifiers with a prefix, such as cat:CA2559_02575, appear to be sequence matches in KEGG and can belong to other species.

1. Glutathione Reductase (Nadph), EC 1.6.4.2, 1.8.1.7
   Oxidized glutathione + NADPH + H+ ⇌ NADP + 2 GSH  (cytosol)
   Genes: cat:CA2559_02575

2. Cytosol Aminopeptidase, EC 3.4.11.1, 3.4.11.2, 3.4.11.23
   R-S-Cysteinylglycine + H2O ⇌ R-S-Alanine + Glycine  (cytosol)
   Genes: mpn:MPN572

3. L-cysteinylglycine dipeptidase, EC 3.4.11.1, 3.4.11.2, 3.4.11.23
   Cys-Gly + H2O ⇌ L-Cysteine + Glycine  (cytosol)
   Genes: mpn:MPN572

Genes: cat:CA2559_02575, mpn:MPN572

Subsystem: Glutathione metabolism